# De Novo Triacylglycerol Biosynthesis TG(20:0/a-21:0/i-24:0) (SMP0109344, PW110387)

Organism: Bos taurus
Category: Metabolite Pathway / Metabolic
Propagated by homology from SMP0034040

## Summary
A triglyceride (TG, triacylglycerol, TAG, or triacylglyceride) is an ester derived from glycerol and three fatty acids. Triglycerides are the main constituents of body fat in humans and other animals, as well as vegetable fat. They are also present in the blood to enable the bidirectional transference of adipose fat and blood glucose from the liver, and are a major component of human skin oils (Wikipedia). De novo biosynthesis of triglycerides is also known as the phosphatidic acid pathway, and it is mainly associated with the liver and adipose tissue. All membrane-localized enzymes are coloured dark green in the image. First, dihydroxyacetone phosphate (or glycerone phosphate) from glycolysis is used by the cytosolic enzyme glycerol-3-phosphate dehydrogenase [NAD(+)] to synthesize sn-glycerol 3-phosphate. Second, the mitochondrial outer membrane enzyme glycerol-3-phosphate acyltransferase esterifies an acyl-group to the sn-1 position of sn-glycerol 3-phosphate to form 1-acyl-sn-glycerol 3-phosphate (lysophosphatidic acid or LPA). The next three steps are localized to the endoplasmic reticulum membrane. The enzyme 1-acyl-sn-glycerol-3-phosphate acyltransferase converts LPA into phosphatidic acid (1,2-diacyl-sn-glycerol 3-phosphate) by esterifying an acyl-group to the sn-2 position of the glycerol backbone. Next, magnesium-dependent phosphatidate phosphatase catalyzes the conversion of phosphatidic acid into diacylglycerol. Last, the enzyme diacylglycerol O-acyltransferase synthesizes triacylglycerol from diacylglycerol and a fatty acyl-CoA.

## Reactions
1. NADH + Dihydroxyacetone phosphate + Hydrogen Ion => NAD + Glycerol 3-phosphate; enzyme: Glycerol-3-phosphate dehydrogenase [NAD(+)], cytoplasmic (GPD1)
2. Eicosanoyl-CoA + Glycerol 3-phosphate => Coenzyme A + LPA(20:0/0:0); enzyme: Dihydroxyacetone phosphate acyltransferase (GNPAT)
3. Transport: LPA(20:0/0:0) [Mitochondrial Outer Membrane] => LPA(20:0/0:0) [Endoplasmic Reticulum Membrane]
4. LPA(20:0/0:0) + Anteisoheneicosanoyl-CoA => Coenzyme A + PA(20:0/a-21:0); enzyme: 1-acyl-sn-glycerol-3-phosphate acyltransferase alpha (AGPAT1)
5. Water + PA(20:0/a-21:0) => DG(20:0/a-21:0/0:0) + Phosphate; enzyme: Lipin 1 (LPIN1)
6. Isotetracosanoyl-CoA + DG(20:0/a-21:0/0:0) => Coenzyme A + TG(20:0/a-21:0/i-24:0); enzyme: Diacylglycerol O-acyltransferase 1 (DGAT1)

## Linked pathways
Glycolysis via Dihydroxyacetone phosphate

## Proteins
Glycerol-3-phosphate dehydrogenase [NAD(+)], cytoplasmic (GPD1, Q5EA88); Dihydroxyacetone phosphate acyltransferase (GNPAT, A4IF87); Lipin 1 (LPIN1, E1BPE8); Diacylglycerol O-acyltransferase 1 (DGAT1, Q8MK44); 1-acyl-sn-glycerol-3-phosphate acyltransferase alpha (AGPAT1, Q95JH2)

## Metabolites
Anteisoheneicosanoyl-CoA; Coenzyme A; DG(20:0/a-21:0/0:0); Dihydroxyacetone phosphate; Eicosanoyl-CoA; Glycerol 3-phosphate; Hydrogen Ion; Isotetracosanoyl-CoA; LPA(20:0/0:0); NAD; NADH; PA(20:0/a-21:0); Phosphate; TG(20:0/a-21:0/i-24:0); Water

## References
PMID 8944226, PMID 16305752, PMID 11860120, PMID 19393038, PMID 11827942, PMID 12077321